AGORA2 Escherichia coli p0305293 10: Aminosugar metabolism
Organism: Escherichia coli p0305293 10
13 reactions and 12 genes.

1. N-Acetylneuraminate lyase (ACNML), EC 4.1.3.3
   N-acetylneuraminate => N-acetyl-D-mannosamine + Pyruvate  (cytosol)
   Genes: ECP030529310_RS05975

2. N-Acetyl-D-Mannosamine Kinase (AMANK), EC 2.7.1.60
   N-acetyl-D-mannosamine + ATP => N-acetyl-D-mannosamine 6-phosphate(2-) + ADP + H+  (cytosol)
   Genes: ECP030529310_RS05990

3. N-acetylmannosamine 6-phosphate epimerase (AMANAPEr), EC 5.1.3.9
   N-acetyl-D-mannosamine 6-phosphate(2-) <=> N-acetyl-D-glucosamine 6-phosphate(2-)  (cytosol)
   Genes: ECP030529310_RS05985

4. N-Acetylglucosamine-6-Phosphate Deacetylase (AGDC), EC 3.5.1.25
   N-acetyl-D-glucosamine 6-phosphate(2-) + H2O => Acetate + D-Glucosamine 6-phosphate  (cytosol)
   Genes: ECP030529310_RS18950

5. Glucosamine-6-Phosphate Deaminase (G6PDA), EC 3.5.99.6
   D-Glucosamine 6-phosphate + H2O => D-Fructose 6-phosphate + Ammonium  (cytosol)
   Genes: ECP030529310_RS18945

6. Glutamine-Fructose-6-Phosphate Transaminase (GF6PTA), EC 2.6.1.16
   D-Fructose 6-phosphate + L-glutamine => D-Glucosamine 6-phosphate + L-glutamate  (cytosol)
   Genes: 1116098.3.4375.peg

7. UDP-N-acetyl-D-glucosamine 2-epimerase (Hydrolysis) (UAG2EMA), EC 3.2.1.183, 5.1.3.14, 5.1.3.7
   H2O + UDP-N-acetyl-alpha-D-glucosamine(2-) <=> N-acetyl-D-mannosamine + H+ + UDP  (cytosol)
   Genes: ECP030529310_RS03445

8. UDP-N-Acetylglucosamine Diphosphorylase (UAGDP), EC 2.7.7.23
   N-Acetyl-D-glucosamine 1-phosphate + H+ + UTP => Diphosphate + UDP-N-acetyl-alpha-D-glucosamine(2-)  (cytosol)
   Genes: 1116098.3.4376_5_4.peg

9. UDP-N-acetylglucosamine 2-epimerase (UAG2E), EC 5.1.3.14
   UDP-N-acetyl-alpha-D-glucosamine(2-) <=> UDP-N-acetyl-D-mannosamine  (cytosol)
   Genes: ECP030529310_RS03445

10. UDP-N-acetyl-D-mannosamine oxidoreductase (UACMAMO), EC 1.1.1.336
   H2O + 2 NAD+ + UDP-N-acetyl-D-mannosamine => 3 H+ + 2 NADH + UDP-N-acetyl-D-mannosaminouronate  (cytosol)
   Genes: ECP030529310_RS03440

11. UDP-N-Acetylglucosamine 4-Epimerase (UAG4E), EC 5.1.3.7
   UDP-N-acetyl-alpha-D-glucosamine(2-) <=> UDP-N-acetyl-D-galactosamine(2-)  (cytosol)
   Genes: ECP030529310_RS18555 or ECP030529310_RS18555

12. UDP-N-acetylglucosamine acyltransferase (UAGAAT), EC 2.3.1.129
   (R)-3-Hydroxytetradecanoyl-[acyl-carrier protein] + UDP-N-acetyl-alpha-D-glucosamine(2-) <=> acyl carrier protein + UDP-3-O-(3-hydroxytetradecanoyl)-N-acetylglucosamine  (cytosol)
   Genes: ECP030529310_RS21255

13. UDP-N-acetylglucosamine 1-carboxyvinyltransferase (EC 2.5.1.7) (UAGCVT_r)
   Phosphoenolpyruvate + UDP-N-acetyl-alpha-D-glucosamine(2-) <=> phosphate + UDP-N-acetyl-3-O-(1-carboxyvinyl)-D-glucosamine  (cytosol)
   Genes: ECP030529310_RS06120

Genes: ECP030529310_RS05975, ECP030529310_RS18950, ECP030529310_RS05985, ECP030529310_RS05990, ECP030529310_RS18945, 1116098.3.4375.peg, ECP030529310_RS03440, ECP030529310_RS03445, ECP030529310_RS18555, ECP030529310_RS21255, ECP030529310_RS06120, 1116098.3.4376_5_4.peg